Glycolysis/gluconeogenesis in Helicobacter pylori NQ367
Subsystem of AGORA2 Helicobacter pylori NQ367, a genome-scale metabolic model of Helicobacter pylori NQ367, version 2.01. It holds 23 reactions and 22 genes.
Reactions are grouped by the subsystem they have in other AGORA2 strains.

1. Acetyl Coenzyme A Synthetase, EC 6.2.1.1
   Acetate + ATP + CoA -> Acetyl-CoA + AMP + Diphosphate  (cytoplasm)
   Genes: WP_001175438.1 or HPNQ367_RS03540

2. pyruvate dehydrogenase (dihydrolipoamide) reversible, EC 2.3.1.12
   S-Acetyldihydrolipoamide + CoA <-> Acetyl-CoA + dihydrolipoamide  (cytoplasm)

3. pyruvate dehydrogenase (dihydrolipoamide dehydrogenase), EC 1.8.1.4
   dihydrolipoamide + NAD+ -> H+ + lipoamide + NADH  (cytoplasm)

4. pyruvate dehydrogenase (lipoamide), EC 1.2.4.1
   H+ + lipoamide + Pyruvate -> S-Acetyldihydrolipoamide + CO2  (cytoplasm)

5. alcohol dehydrogenase (ethanol), EC 1.1.1.1, 1.1.1.71
   Ethanol + NAD+ <-> Acetaldehyde + H+ + NADH  (cytoplasm)
   Genes: HPNQ367_RS02090 or HPNQ367_RS02090

6. Enolase, EC 4.2.1.11
   D-Glycerate 2-phosphate <-> H2O + Phosphoenolpyruvate  (cytoplasm)
   Genes: HPNQ367_RS00685

7. Hexokinase (D-Glucose:ATP), EC 2.7.1.1, 2.7.1.2
   ATP + D-glucose -> ADP + D-Glucose 6-phosphate + H+  (cytoplasm)
   Genes: WP_001126902.1 or HPNQ367_RS02085

8. alpha-D-Glucose 6-phosphate ketol-isomerase, EC 5.3.1.9
   D-Glucose 6-phosphate <-> beta-D-glucose 6-phosphate  (cytoplasm)
   Genes: HPNQ367_RS05260 or WP_000957655.1

9. beta-D-Glucose 6-phosphate ketol-isomerase, EC 5.3.1.9
   beta-D-glucose 6-phosphate <-> D-Fructose 6-phosphate  (cytoplasm)
   Genes: WP_000957655.1 or HPNQ367_RS05260

10. Phosphofructokinase, EC 2.7.1.11
   ATP + D-Fructose 6-phosphate -> ADP + D-Fructose 1,6-bisphosphate + H+  (cytoplasm)

11. Fructose-Bisphosphate Aldolase, EC 4.1.2.13
   D-Fructose 1,6-bisphosphate <-> Dihydroxyacetone phosphate + Glyceraldehyde 3-phosphate  (cytoplasm)
   Genes: HPNQ367_RS00795

12. Triose-Phosphate Isomerase, EC 5.3.1.1
   Dihydroxyacetone phosphate <-> Glyceraldehyde 3-phosphate  (cytoplasm)
   Genes: HPNQ367_RS00900

13. Glyceraldehyde-3-Phosphate Dehydrogenase, EC 1.2.1.12, 1.2.1.59
   Glyceraldehyde 3-phosphate + NAD+ + phosphate <-> 3-Phospho-D-glyceroyl phosphate + H+ + NADH  (cytoplasm)
   Genes: HPNQ367_RS00025 or HPNQ367_RS08480

14. Diphosphoglyceromutase, EC 5.4.2.4
   3-Phospho-D-glyceroyl phosphate <-> 2,3-bisphosphonato-D-glycerate(5-) + H+  (cytoplasm)
   Genes: HPNQ367_RS07815

15. Phosphoglycerate Kinase, EC 2.7.2.3
   3-Phospho-D-glycerate + ATP <-> 3-Phospho-D-glyceroyl phosphate + ADP  (cytoplasm)
   Genes: WP_000880048.1 or HPNQ367_RS00020

16. Fructose-Bisphosphatase, EC 3.1.3.11
   D-Fructose 1,6-bisphosphate + H2O -> D-Fructose 6-phosphate + phosphate  (cytoplasm)
   Genes: HPNQ367_RS07480

17. Glucose-6-Phosphate Isomerase, EC 5.3.1.9
   D-Glucose 6-phosphate <-> D-Fructose 6-phosphate  (cytoplasm)
   Genes: WP_000957655.1 or HPNQ367_RS05260

18. Phosphoglucomutase, EC 5.4.2.2, 5.4.2.5, 5.4.2.8
   D-Glucose 1-phosphate <-> D-Glucose 6-phosphate  (cytoplasm)
   Genes: HPNQ367_RS07815

19. ATPD-glucose 6-phosphotransferase, EC 2.7.1.1
   ATP + beta D-glucose -> ADP + beta-D-glucose 6-phosphate + H+  (cytoplasm)
   Genes: HPNQ367_RS02085 or WP_001126902.1

20. Phosphoenolpyruvate Carboxykinase (GTP), EC 4.1.1.32
   GTP + Oxaloacetate -> CO2 + GDP + Phosphoenolpyruvate  (cytoplasm)
   Genes: HPNQ367_RS07385

21. Phosphofructokinase, EC 2.7.1.11
   ATP + D-Tagatose 6-phosphate -> ADP + H+ + D-Tagatose 1,6-biphosphate  (cytoplasm)
   Genes: WP_000150043.1

22. Phosphoglycerate Mutase, EC 5.4.2.1, 5.4.2.11, 5.4.2.12
   D-Glycerate 2-phosphate <-> 3-Phospho-D-glycerate  (cytoplasm)
   Genes: HPNQ367_RS04580 or WP_000057695.1

23. phosphoenolpyruvate synthase, EC 2.7.9.2
   ATP + H2O + Pyruvate -> AMP + 2 H+ + Phosphoenolpyruvate + phosphate  (cytoplasm)
   Genes: HPNQ367_RS00520 or WP_001269154.1

Genes: WP_001175438.1, HPNQ367_RS03540, HPNQ367_RS02090, HPNQ367_RS07815, HPNQ367_RS00685, HPNQ367_RS00795, HPNQ367_RS07480, HPNQ367_RS05260, WP_000957655.1, HPNQ367_RS00025, HPNQ367_RS08480, WP_001126902.1, HPNQ367_RS02085, HPNQ367_RS07385, WP_000150043.1, WP_000880048.1, HPNQ367_RS00020, HPNQ367_RS04580, WP_000057695.1, HPNQ367_RS00520, WP_001269154.1, HPNQ367_RS00900